UREA CYCLE in an organism or community that the file does not name
Subsystem of Skeletal Muscle ['T1(81436)'] (ACabbia/tissueModels-distance), a genome-scale metabolic model of an organism or community that the file does not name. It holds 8 reactions and 3 genes.
The model file names no subsystems; reactions are grouped by the subsystem or pathway that their identifiers have in BiGG, VMH, KEGG or MetaCyc, so a group may be only a fragment of its pathway.

- L-glutamic 5-semialdehyde + H2O + NAD(1-) <-> L-glutamate(1-) + 2 H+ + NADH(2-) in the mitochondrion. L-Glutamate 5-semialdehyde:NAD+ oxidoreductase Arginine and proline metabolism EC:1.5.1.12 (EC 1.2.1.88), encoded by HGNC:406.
- L-glutamine + pyruvate -> 2-oxoglutaramate + L-alanine in the cytoplasm. L-Glutamine:pyruvate aminotransferase Glutamate metabolism EC:2.6.1.15, no gene assigned.
- L-glutamine + pyruvate -> 2-oxoglutaramate + L-alanine in the mitochondrion. L-Glutamine:pyruvate aminotransferase Glutamate metabolism EC:2.6.1.15, no gene assigned.
- 2-oxoglutaramate + H2O -> 2-oxoglutarate(2-) + ammonium in the mitochondrion. 2-Oxoglutaramate amidohydrolase Glutamate metabolism EC:3.5.1.3 (EC 3.5.1.111), encoded by HGNC:29878.
- H2O + dioxygen + spermidine(3+) -> N-(3-aminopropyl)-4-aminobutanal + hydrogen peroxide + ammonium in the cytoplasm. RE0689, encoded by HGNC:550.
- N-(3-aminopropyl)-4-aminobutanal + H2O + dioxygen -> spermidine dialdehyde + hydrogen peroxide + ammonium in the cytoplasm. RE0690, encoded by HGNC:550.
- H2O + dioxygen + spermidine(3+) -> spermidine monoaldehyde 1 + hydrogen peroxide + ammonium in the cytoplasm. RE0828, encoded by HGNC:550.
- spermidine monoaldehyde 1 + H2O + dioxygen -> spermidine dialdehyde + hydrogen peroxide + ammonium in the cytoplasm. RE3367, encoded by HGNC:550.

Genes: HGNC:406, HGNC:29878, HGNC:550